# Carbon metabolism - Pyricularia grisea
KEGG pathway pgri01200
Organism: Pyricularia grisea (Eukaryotes > Fungi > Ascomycetes > Sordariomycetes)
Derived from the reference map by orthology, which does not show that the pathway is active here.
Class: Pathway map

Carbon metabolism is the most basic aspect of life. This map presents an overall view of central carbon metabolism, where the number of carbons is shown for each compound denoted by a circle, excluding a cofactor (CoA, CoM, THF, or THMPT) that is replaced by an asterisk. The map contains carbon utilization pathways of glycolysis (map00010), pentose phosphate pathway (map00030), and citrate cycle (map00020), and six known carbon fixation pathways (map00710 and map00720) as well as some pathways of methane metabolism (map00680). The six carbon fixation pathways are: (1) reductive pentose phosphate cycle (Calvin cycle) in plants and cyanobacteria that perform oxygenic photosynthesis, (2) reductive citrate cycle in photosynthetic green sulfur bacteria and some chemolithoautotrophs, (3) 3-hydroxypropionate bi-cycle in photosynthetic green nonsulfur bacteria, two variants of 4-hydroxybutyrate pathways in Crenarchaeota called (4) hydroxypropionate-hydroxybutyrate cycle and (5) dicarboxylate-hydroxybutyrate cycle, and (6) reductive acetyl-CoA pathway in methanogenic bacteria.

Pentose phosphate pathway (Pentose phosphate cycle) (module M00004, complete in this genome)
Step 1: beta-D-Glucose 6-phosphate => D-Glucono-1,5-lactone 6-phosphate. beta-D-Glucose 6-phosphate + NADP+ <=> D-Glucono-1,5-lactone 6-phosphate + NADPH + H+ (R02736, EC 1.1.1.363, 1.1.1.49). Catalysed by glucose-6-phosphate 1-dehydrogenase: PgNI_06335. Alternatively: beta-D-Glucose 6-phosphate + NAD+ <=> D-Glucono-1,5-lactone 6-phosphate + NADH + H+ (R10907, EC 1.1.1.363). Catalysed by glucose-6-phosphate 1-dehydrogenase: PgNI_06335.
Step 2: D-Glucono-1,5-lactone 6-phosphate => 6-Phospho-D-gluconate. D-Glucono-1,5-lactone 6-phosphate + H2O <=> 6-Phospho-D-gluconate (R02035, EC 3.1.1.31). Catalysed by 6-phosphogluconolactonase: PgNI_04638.
Step 3: 6-Phospho-D-gluconate => D-Ribulose 5-phosphate. 6-Phospho-D-gluconate + NADP+ <=> D-Ribulose 5-phosphate + CO2 + NADPH + H+ (R01528, EC 1.1.1.44). Catalysed by 6-phosphogluconate dehydrogenase: PgNI_11740. Alternatively: 6-Phospho-D-gluconate + NAD+ <=> D-Ribulose 5-phosphate + CO2 + NADH + H+ (R10221, EC 1.1.1.343). Catalysed by 6-phosphogluconate dehydrogenase: PgNI_11740.
Step 4: D-Ribulose 5-phosphate <=> D-Xylulose 5-phosphate (R01529, EC 5.1.3.1). Catalysed by ribulose-phosphate 3-epimerase: PgNI_08810.
Step 5: From the product of step 3: D-Ribulose 5-phosphate <=> D-Ribose 5-phosphate. D-Ribose 5-phosphate <=> D-Ribulose 5-phosphate (R01056, EC 5.3.1.6). Catalysed by ribose 5-phosphate isomerase A: PgNI_06790; ribose 5-phosphate isomerase B: PgNI_09210.
Step 6: D-Ribose 5-phosphate + D-Xylulose 5-phosphate <=> Sedoheptulose 7-phosphate + D-Glyceraldehyde 3-phosphate. Sedoheptulose 7-phosphate + D-Glyceraldehyde 3-phosphate <=> D-Ribose 5-phosphate + D-Xylulose 5-phosphate (R01641, EC 2.2.1.1). Catalysed by transketolase: PgNI_05620.
Step 7: Sedoheptulose 7-phosphate + D-Glyceraldehyde 3-phosphate <=> D-Erythrose 4-phosphate + D-Fructose 6-phosphate (R08575, EC 2.2.1.2). Catalysed by transaldolase: PgNI_10801, PgNI_12189.
Step 8: D-Erythrose 4-phosphate + D-Xylulose 5-phosphate <=> D-Fructose 6-phosphate + D-Glyceraldehyde 3-phosphate. D-Fructose 6-phosphate + D-Glyceraldehyde 3-phosphate <=> D-Erythrose 4-phosphate + D-Xylulose 5-phosphate (R01067, EC 2.2.1.1). Catalysed by transketolase: PgNI_05620.
Step 9: D-Fructose 6-phosphate <=> alpha-D-Glucose 6-phosphate. alpha-D-Glucose 6-phosphate <=> D-Fructose 6-phosphate (R13199, EC 5.3.1.9). Catalysed by glucose-6-phosphate isomerase: PgNI_00907.
Step 10: alpha-D-Glucose 6-phosphate <=> beta-D-Glucose 6-phosphate (R02739, EC 5.3.1.9). Catalysed by glucose-6-phosphate isomerase: PgNI_00907.

Glycolysis (Embden-Meyerhof pathway), glucose => pyruvate (module M00001, complete in this genome)
Step 1: alpha-D-Glucose => alpha-D-Glucose 6-phosphate. ATP + alpha-D-Glucose <=> ADP + alpha-D-Glucose 6-phosphate (R01786, EC 2.7.1.1). Catalysed by hexokinase: PgNI_06258, PgNI_08700, PgNI_10314.
Step 2: alpha-D-Glucose 6-phosphate <=> D-Fructose 6-phosphate. Reaction R13199 (PgNI_00907), as in step 9 of module M00004.
Step 3: D-Fructose 6-phosphate => D-Fructose 1,6-bisphosphate. ATP + D-Fructose 6-phosphate <=> ADP + D-Fructose 1,6-bisphosphate (R00756, EC 2.7.1.11). Catalysed by 6-phosphofructokinase 1: PgNI_10762.
Step 4: D-Fructose 1,6-bisphosphate <=> Glycerone phosphate + D-Glyceraldehyde 3-phosphate (R01068, EC 4.1.2.13). Catalysed by fructose-bisphosphate aldolase, class II: PgNI_09212, PgNI_10246, PgNI_11796.
Step 5: Glycerone phosphate <=> D-Glyceraldehyde 3-phosphate. D-Glyceraldehyde 3-phosphate <=> Glycerone phosphate (R01015, EC 5.3.1.1). Catalysed by triosephosphate isomerase (TIM): PgNI_04497, PgNI_10249.
Step 6: D-Glyceraldehyde 3-phosphate <=> 3-Phospho-D-glyceroyl phosphate. D-Glyceraldehyde 3-phosphate + Orthophosphate + NAD+ <=> 3-Phospho-D-glyceroyl phosphate + NADH + H+ (R01061, EC 1.2.1.12). Catalysed by glyceraldehyde 3-phosphate dehydrogenase (phosphorylating): PgNI_08158.
Step 7: 3-Phospho-D-glyceroyl phosphate <=> 3-Phospho-D-glycerate. ATP + 3-Phospho-D-glycerate <=> ADP + 3-Phospho-D-glyceroyl phosphate (R01512, EC 2.7.2.3). Catalysed by phosphoglycerate kinase: PgNI_01239.
Step 8: 3-Phospho-D-glycerate <=> 2-Phospho-D-glycerate. 2-Phospho-D-glycerate <=> 3-Phospho-D-glycerate (R01518, EC 5.4.2.12). Catalysed by 2,3-bisphosphoglycerate-independent phosphoglycerate mutase: PgNI_08368.
Step 9: 2-Phospho-D-glycerate <=> Phosphoenolpyruvate. 2-Phospho-D-glycerate <=> Phosphoenolpyruvate + H2O (R00658, EC 4.2.1.11). Catalysed by enolase 1/2/3: PgNI_03098.
Step 10: Phosphoenolpyruvate => Pyruvate. ATP + Pyruvate <=> ADP + Phosphoenolpyruvate (R00200, EC 2.7.1.40). Catalysed by pyruvate kinase: PgNI_03519.

Citrate cycle (TCA cycle, Krebs cycle) (module M00009, complete in this genome)
Step 1: Acetyl-CoA + Oxaloacetate <=> Citrate. Citrate + CoA <=> Acetyl-CoA + H2O + Oxaloacetate (R00351, EC 2.3.3.1, 2.3.3.5). Catalysed by citrate synthase: PgNI_07618, PgNI_10810.
Step 2: Citrate => Isocitrate. Citrate <=> cis-Aconitate + H2O (R01325, EC 4.2.1.3). Catalysed by aconitate hydratase: PgNI_00503. Then: Isocitrate <=> cis-Aconitate + H2O (R01900, EC 4.2.1.3). Catalysed by aconitate hydratase: PgNI_00503. Alternatively: Citrate <=> Isocitrate (R01324, EC 4.2.1.3). Catalysed by aconitate hydratase: PgNI_00503.
Step 3: Isocitrate => 2-Oxoglutarate. Isocitrate + NADP+ <=> Oxalosuccinate + NADPH + H+ (R01899, EC 1.1.1.42). Catalysed by isocitrate dehydrogenase: PgNI_07696. Then: Oxalosuccinate <=> 2-Oxoglutarate + CO2 (R00268, EC 1.1.1.42). Catalysed by isocitrate dehydrogenase: PgNI_07696. Alternatively: Isocitrate + NADP+ <=> 2-Oxoglutarate + CO2 + NADPH + H+ (R00267, EC 1.1.1.42). Catalysed by isocitrate dehydrogenase: PgNI_07696. Alternatively: Isocitrate + NAD+ <=> 2-Oxoglutarate + CO2 + NADH + H+ (R00709, EC 1.1.1.41). Catalysed by isocitrate dehydrogenase (NAD+): PgNI_03781, PgNI_05238.
Step 4: 2-Oxoglutarate + Enzyme N6-(lipoyl)lysine => [Dihydrolipoyllysine-residue succinyltransferase] S-succinyldihydrolipoyllysine. 2-Oxoglutarate + Thiamin diphosphate <=> 3-Carboxy-1-hydroxypropyl-ThPP + CO2 (R00621, EC 1.2.4.2). Catalysed by 2-oxoglutarate dehydrogenase E1 component: PgNI_09692. Then: 3-Carboxy-1-hydroxypropyl-ThPP + Enzyme N6-(lipoyl)lysine <=> [Dihydrolipoyllysine-residue succinyltransferase] S-succinyldihydrolipoyllysine + Thiamin diphosphate (R03316, EC 1.2.4.2). Catalysed by 2-oxoglutarate dehydrogenase E1 component: PgNI_09692. Alternatively: 2-Oxoglutarate + Enzyme N6-(lipoyl)lysine <=> [Dihydrolipoyllysine-residue succinyltransferase] S-succinyldihydrolipoyllysine + CO2 (R01700, EC 1.2.4.2). Catalysed by 2-oxoglutarate dehydrogenase E1 component: PgNI_09692.
Step 5: [Dihydrolipoyllysine-residue succinyltransferase] S-succinyldihydrolipoyllysine => Succinyl-CoA + Enzyme N6-(dihydrolipoyl)lysine. Succinyl-CoA + Enzyme N6-(dihydrolipoyl)lysine <=> CoA + [Dihydrolipoyllysine-residue succinyltransferase] S-succinyldihydrolipoyllysine (R02570, EC 2.3.1.61). Catalysed by 2-oxoglutarate dehydrogenase E2 component (dihydrolipoamide succinyltransferase): PgNI_09690.
Step 6: Enzyme N6-(dihydrolipoyl)lysine => Enzyme N6-(lipoyl)lysine. Enzyme N6-(dihydrolipoyl)lysine + NAD+ <=> Enzyme N6-(lipoyl)lysine + NADH + H+ (R07618, EC 1.8.1.4). Catalysed by dihydrolipoyl dehydrogenase: PgNI_00447.
Step 7: Succinyl-CoA <=> Succinate. GTP + Succinate + CoA <=> GDP + Orthophosphate + Succinyl-CoA (R00432, EC 6.2.1.4). Catalysed by succinyl-CoA synthetase alpha subunit: PgNI_03136, PgNI_06583; succinyl-CoA synthetase beta subunit: PgNI_06060. Alternatively: ITP + Succinate + CoA <=> IDP + Orthophosphate + Succinyl-CoA (R00727, EC 6.2.1.4). Catalysed by succinyl-CoA synthetase alpha subunit: PgNI_03136, PgNI_06583; succinyl-CoA synthetase beta subunit: PgNI_06060.
Step 8: Succinate <=> Fumarate. Quinone + Succinate <=> Hydroquinone + Fumarate (R02164, EC 1.3.5.1). Catalysed by succinate dehydrogenase (ubiquinone) flavoprotein subunit: PgNI_11734; succinate dehydrogenase (ubiquinone) iron-sulfur subunit: PgNI_11733; succinate dehydrogenase (ubiquinone) cytochrome b560 subunit: PgNI_01448; succinate dehydrogenase (ubiquinone) membrane anchor subunit: PgNI_08651.
Step 9: Fumarate <=> (S)-Malate. (S)-Malate <=> Fumarate + H2O (R01082, EC 4.2.1.2). Catalysed by fumarate hydratase, class II: PgNI_10592.
Step 10: (S)-Malate <=> Oxaloacetate. (S)-Malate + NAD+ <=> Oxaloacetate + NADH + H+ (R00342, EC 1.1.1.37). Catalysed by malate dehydrogenase: PgNI_04573, PgNI_11210.

Formaldehyde assimilation, xylulose monophosphate pathway (module M00344, complete in this genome)
Step 1: Formaldehyde => Glycerone. D-Xylulose 5-phosphate + Formaldehyde <=> D-Glyceraldehyde 3-phosphate + Glycerone (R01440, EC 2.2.1.3). Catalysed by dihydroxyacetone synthase: PgNI_12421.
Step 2: Glycerone => Glycerone phosphate. ATP + Glycerone <=> ADP + Glycerone phosphate (R01011, EC 2.7.1.29). Catalysed by triose/dihydroxyacetone kinase / FAD-AMP lyase (cyclizing): PgNI_06903, PgNI_10247.
Step 3: Glycerone phosphate <=> D-Fructose 1,6-bisphosphate. Reaction R01068 (PgNI_09212, PgNI_10246, PgNI_11796), as in step 4 of module M00001.
Step 4: D-Fructose 1,6-bisphosphate => D-Fructose 6-phosphate. D-Fructose 1,6-bisphosphate + H2O <=> D-Fructose 6-phosphate + Orthophosphate (R00762, EC 3.1.3.11). Catalysed by fructose-1,6-bisphosphatase I: PgNI_04506.

Glyoxylate cycle (module M00012, complete in this genome)
Step 1: Acetyl-CoA + Oxaloacetate <=> Citrate. Reaction R00351 (PgNI_07618, PgNI_10810), as in step 1 of module M00009.
Step 2: Citrate => cis-Aconitate. Reaction R01325 (PgNI_00503), as in step 2 of module M00009.
Step 3: cis-Aconitate => Isocitrate. Reaction R01900 (PgNI_00503), as in step 2 of module M00009.
Step 4: Isocitrate => Glyoxylate. Isocitrate <=> Succinate + Glyoxylate (R00479, EC 4.1.3.1). Catalysed by isocitrate/methylisocitrate lyase: PgNI_01424, PgNI_10811.
Step 5: Acetyl-CoA + Glyoxylate <=> (S)-Malate. (S)-Malate + CoA <=> Acetyl-CoA + H2O + Glyoxylate (R00472, EC 2.3.3.9). Catalysed by malate synthase: PgNI_10564.
Step 6: (S)-Malate <=> Oxaloacetate. Reaction R00342 (PgNI_04573, PgNI_11210), as in step 10 of module M00009.

Glycine cleavage system (module M00621, complete in this genome)
Step 1: Glycine + Lipoylprotein <=> [Protein]-S8-aminomethyldihydrolipoyllysine + CO2 (R03425, EC 1.4.4.2). Catalysed by glycine cleavage system P protein (glycine dehydrogenase): PgNI_10251.
Step 2: [Protein]-S8-aminomethyldihydrolipoyllysine + Tetrahydrofolate <=> Dihydrolipoylprotein + 5,10-Methylenetetrahydrofolate + Ammonia (R04125, EC 2.1.2.10). Catalysed by glycine cleavage system T protein (aminomethyltransferase): PgNI_04677.
Step 3: Dihydrolipoylprotein => Lipoylprotein. Dihydrolipoylprotein + NAD+ <=> Lipoylprotein + NADH + H+ (R03815, EC 1.8.1.4). Catalysed by dihydrolipoyl dehydrogenase: PgNI_00447.
Step 4: From the substrate of step 2: Glycine + Tetrahydrofolate => Ammonia + 5,10-Methylenetetrahydrofolate. Glycine + Tetrahydrofolate + NAD+ <=> 5,10-Methylenetetrahydrofolate + Ammonia + CO2 + NADH + H+ (R01221, EC 1.4.1.27). Catalysed by glycine cleavage system P protein (glycine dehydrogenase): PgNI_10251; dihydrolipoyl dehydrogenase: PgNI_00447; glycine cleavage system T protein (aminomethyltransferase): PgNI_04677; glycine cleavage system H protein: PgNI_01464.

Serine biosynthesis, glycerate-3P => serine (module M00020, complete in this genome)
Step 1: 3-Phospho-D-glycerate => 3-Phosphonooxypyruvate. 3-Phospho-D-glycerate + NAD+ <=> 3-Phosphonooxypyruvate + NADH + H+ (R01513, EC 1.1.1.95). Catalysed by D-3-phosphoglycerate dehydrogenase / 2-oxoglutarate reductase: PgNI_06005, PgNI_07624.
Step 2: 3-Phosphonooxypyruvate => O-Phospho-L-serine. O-Phospho-L-serine + 2-Oxoglutarate <=> 3-Phosphonooxypyruvate + L-Glutamate (R04173, EC 2.6.1.52). Catalysed by phosphoserine aminotransferase: PgNI_06853.
Step 3: O-Phospho-L-serine => L-Serine. O-Phospho-L-serine + H2O <=> L-Serine + Orthophosphate (R00582, EC 3.1.3.3). Catalysed by phosphoserine phosphatase: PgNI_00337.

Reductive pentose phosphate cycle (Calvin cycle) (module M00165, partly present)
Step 1: CO2 + D-Ribulose 1,5-bisphosphate => 3-Phospho-D-glycerate. Reaction R00024. No gene is listed for this step.
Step 2: 3-Phospho-D-glycerate <=> 3-Phospho-D-glyceroyl phosphate. Reaction R01512 (PgNI_01239), as in step 7 of module M00001.
Step 3: 3-Phospho-D-glyceroyl phosphate <=> D-Glyceraldehyde 3-phosphate. Reaction R01061 (PgNI_08158), as in step 6 of module M00001.
Step 4: D-Glyceraldehyde 3-phosphate <=> Glycerone phosphate. Reaction R01015 (PgNI_04497, PgNI_10249), as in step 5 of module M00001.
Step 5: D-Glyceraldehyde 3-phosphate + Glycerone phosphate <=> D-Fructose 1,6-bisphosphate. Reaction R01068 (PgNI_09212, PgNI_10246, PgNI_11796), as in step 4 of module M00001.
Step 6: D-Fructose 1,6-bisphosphate => D-Fructose 6-phosphate. Reaction R00762 (PgNI_04506), as in step 4 of module M00344.
Step 7: D-Fructose 6-phosphate + D-Glyceraldehyde 3-phosphate <=> D-Erythrose 4-phosphate + D-Xylulose 5-phosphate. Reaction R01067 (PgNI_05620), as in step 8 of module M00004.
Step 8: D-Erythrose 4-phosphate + Glycerone phosphate => Sedoheptulose 1,7-bisphosphate. Sedoheptulose 1,7-bisphosphate <=> Glycerone phosphate + D-Erythrose 4-phosphate (R01829, EC 4.1.2.13). Catalysed by fructose-bisphosphate aldolase, class II: PgNI_09212, PgNI_10246, PgNI_11796.
Step 9: From the product of step 7: D-Erythrose 4-phosphate + D-Fructose 6-phosphate <=> Sedoheptulose 7-phosphate + D-Glyceraldehyde 3-phosphate. Reaction R08575 (PgNI_10801, PgNI_12189), as in step 7 of module M00004.
Step 10: From the product of step 8: Sedoheptulose 1,7-bisphosphate => Sedoheptulose 7-phosphate. Sedoheptulose 1,7-bisphosphate + H2O <=> Sedoheptulose 7-phosphate + Orthophosphate (R01845, EC 3.1.3.37). Catalysed by sedoheptulose-bisphosphatase: PgNI_09373.
Step 11: Sedoheptulose 7-phosphate + D-Glyceraldehyde 3-phosphate <=> D-Ribose 5-phosphate + D-Xylulose 5-phosphate. Reaction R01641 (PgNI_05620), as in step 6 of module M00004.
Step 12: D-Ribose 5-phosphate <=> D-Ribulose 5-phosphate. Reaction R01056 (PgNI_06790, PgNI_09210), as in step 5 of module M00004.
Step 13: From the product of step 11: D-Xylulose 5-phosphate <=> D-Ribulose 5-phosphate. Reaction R01529 (PgNI_08810), as in step 4 of module M00004.
Step 14: D-Ribulose 5-phosphate => D-Ribulose 1,5-bisphosphate. Reaction R01523. No gene is listed for this step.

Photorespiration (module M00532, partly present)
Step 1: D-Ribulose 1,5-bisphosphate => 2-Phosphoglycolate + 3-Phospho-D-glycerate. Reaction R03140. No gene is listed for this step.
Step 2: 2-Phosphoglycolate => Glycolate. Reaction R01334. No gene is listed for this step.
Step 3: Glycolate + Oxygen => Glyoxylate + Hydrogen peroxide. Reaction R00475. No gene is listed for this step.
Step 4: Hydrogen peroxide => Oxygen. 2 Hydrogen peroxide <=> Oxygen + 2 H2O (R00009, EC 1.11.1.6). Catalysed by catalase: PgNI_00847, PgNI_12131.
Step 5: From the product of step 3: Glyoxylate + L-Glutamate => 2-Oxoglutarate + Glycine. Glycine + 2-Oxoglutarate <=> Glyoxylate + L-Glutamate (R00372, EC 2.6.1.44). Catalysed by alanine-glyoxylate transaminase / serine-glyoxylate transaminase / serine-pyruvate transaminase: PgNI_05685.
- Alternative to step 5: Glyoxylate => Glycine. L-Alanine + Glyoxylate <=> Pyruvate + Glycine (R00369, EC 2.6.1.44). Catalysed by alanine-glyoxylate transaminase / serine-glyoxylate transaminase / serine-pyruvate transaminase: PgNI_05685.
Step 6: Glycine => L-Serine. 5,10-Methylenetetrahydrofolate + Glycine + H2O <=> Tetrahydrofolate + L-Serine (R00945, EC 2.1.2.1). Catalysed by glycine hydroxymethyltransferase: PgNI_02913, PgNI_08348.
Step 7: L-Serine + Glyoxylate <=> Hydroxypyruvate + Glycine (R00588, EC 2.6.1.45). Catalysed by alanine-glyoxylate transaminase / serine-glyoxylate transaminase / serine-pyruvate transaminase: PgNI_05685.
Step 8: Hydroxypyruvate => D-Glycerate. Reaction R01388 or R01392. No gene is listed for this step.
Step 9: D-Glycerate => 3-Phospho-D-glycerate. ATP + D-Glycerate <=> ADP + 3-Phospho-D-glycerate (R01514, EC 2.7.1.31). Catalysed by D-glycerate 3-kinase: PgNI_01718.
Step 10: From the product of step 7: Glycine => Ammonia. Reaction R01221 (PgNI_10251, PgNI_00447, PgNI_04677, PgNI_01464), as in step 4 of module M00621.

Malonate semialdehyde pathway, propanoyl-CoA => acetyl-CoA (module M00013, partly present)
Step 1: Propanoyl-CoA => Propenoyl-CoA. Reaction R04432 or R12356. No gene is listed for this step.
Step 2: Propenoyl-CoA => 3-Hydroxypropionyl-CoA. 3-Hydroxypropionyl-CoA <=> Propenoyl-CoA + H2O (R03045, EC 4.2.1.17, 4.2.1.-). Catalysed by enoyl-CoA hydratase: PgNI_04158, PgNI_09976, PgNI_11804; multifunctional beta-oxidation protein: PgNI_01720.
Step 3: 3-Hydroxypropionyl-CoA => 3-Hydroxypropanoate. 3-Hydroxypropanoate + CoA <=> 3-Hydroxypropionyl-CoA + H2O (R03158, EC 3.1.2.4). Catalysed by 3-hydroxyisobutyryl-CoA hydrolase: PgNI_06905.
Step 4: 3-Hydroxypropanoate => 3-Oxopropanoate. 3-Hydroxypropanoate + NAD+ <=> 3-Oxopropanoate + NADH + H+ (R01608, EC 1.1.1.59). Catalysed by 3-hydroxyisobutyrate/3-hydroxypropionate dehydrogenase: PgNI_03807.
Step 5: 3-Oxopropanoate => Acetyl-CoA. 3-Oxopropanoate + CoA + NAD+ <=> Acetyl-CoA + CO2 + NADH + H+ (R00705, EC 1.2.1.18, 1.2.1.27). Catalysed by malonate-semialdehyde dehydrogenase (acetylating) / methylmalonate-semialdehyde dehydrogenase: PgNI_03889. Alternatively: 3-Oxopropanoate + CoA + NADP+ <=> Acetyl-CoA + CO2 + NADPH + H+ (R00706, EC 1.2.1.18). Catalysed by malonate-semialdehyde dehydrogenase (acetylating) / methylmalonate-semialdehyde dehydrogenase: PgNI_03889.

C4-dicarboxylic acid cycle, NAD - malic enzyme type (module M00171, partly present)
Step 1: Phosphoenolpyruvate => Oxaloacetate. Reaction R00345. No gene is listed for this step.
Step 2: Oxaloacetate <=> L-Aspartate. L-Aspartate + 2-Oxoglutarate <=> Oxaloacetate + L-Glutamate (R00355, EC 2.6.1.1). Catalysed by aspartate aminotransferase, cytoplasmic: PgNI_01233, PgNI_06734; aspartate aminotransferase, mitochondrial: PgNI_00958.
Step 3: L-Aspartate <=> Oxaloacetate. Reaction R00355 (PgNI_01233, PgNI_06734, PgNI_00958), as in step 2 of module M00171.
Step 4: Oxaloacetate <=> (S)-Malate. Reaction R00342 (PgNI_04573, PgNI_11210), as in step 10 of module M00009.
Step 5: (S)-Malate <=> Pyruvate. (S)-Malate + NAD+ <=> Pyruvate + CO2 + NADH + H+ (R00214, EC 1.1.1.38). Catalysed by malate dehydrogenase (oxaloacetate-decarboxylating): PgNI_00198.
Step 6: Pyruvate <=> L-Alanine. L-Alanine + 2-Oxoglutarate <=> Pyruvate + L-Glutamate (R00258, EC 2.6.1.2). Catalysed by alanine transaminase: PgNI_00921.
Step 7: L-Alanine <=> Pyruvate. Reaction R00258 (PgNI_00921), as in step 6 of module M00171.
Step 8: Pyruvate => Phosphoenolpyruvate. Reaction R00206. No gene is listed for this step.

Further reactions
- Crotonoyl-CoA <=> (S)-3-Hydroxybutanoyl-CoA. (S)-3-Hydroxybutanoyl-CoA <=> Crotonoyl-CoA + H2O (R03026, EC 4.2.1.17). Catalysed by enoyl-CoA hydratase: PgNI_04158, PgNI_09976, PgNI_11804.
- Acetoacetyl-CoA <=> Acetyl-CoA. 2 Acetyl-CoA <=> CoA + Acetoacetyl-CoA (R00238, EC 2.3.1.9). Catalysed by acetyl-CoA C-acetyltransferase: PgNI_00384, PgNI_03740.
- Pyruvate => Oxaloacetate. ATP + Pyruvate + HCO3- <=> ADP + Orthophosphate + Oxaloacetate (R00344, EC 6.4.1.1). Catalysed by pyruvate carboxylase: PgNI_09311.
- Acetate <=> Acetyl phosphate. ATP + Acetate <=> ADP + Acetyl phosphate (R00315, EC 2.7.2.1). Catalysed by acetate kinase: PgNI_03159.
- Acetate => Acetyl-CoA. ATP + Acetate + CoA <=> AMP + Diphosphate + Acetyl-CoA (R00235, EC 6.2.1.1). Catalysed by acetyl-CoA synthetase: PgNI_08718, PgNI_09751.
- Oxaloacetate => Phosphoenolpyruvate. ATP + Oxaloacetate <=> ADP + Phosphoenolpyruvate + CO2 (R00341, EC 4.1.1.49). Catalysed by phosphoenolpyruvate carboxykinase (ATP): PgNI_08901.
- (S)-Malate <=> Pyruvate + CO2. (S)-Malate + NADP+ <=> Pyruvate + CO2 + NADPH + H+ (R00216, EC 1.1.1.40). Catalysed by malate dehydrogenase (oxaloacetate-decarboxylating)(NADP+): PgNI_03392.
- O-Acetyl-L-serine + Hydrogen sulfide => L-Cysteine. O-Acetyl-L-serine + Hydrogen sulfide <=> L-Cysteine + Acetate (R00897, EC 2.5.1.47). Catalysed by cysteine synthase: PgNI_00397, PgNI_00877; O-acetylhomoserine/O-acetylserine sulfhydrylase: PgNI_07609.
- D-Ribose 5-phosphate <=> 5-Phospho-alpha-D-ribose 1-diphosphate. ATP + D-Ribose 5-phosphate <=> AMP + 5-Phospho-alpha-D-ribose 1-diphosphate (R01049, EC 2.7.6.1). Catalysed by ribose-phosphate pyrophosphokinase: PgNI_03657, PgNI_05739.
- 2-Methylcitrate => (Z)-But-2-ene-1,2,3-tricarboxylate. 2-Methylcitrate <=> (Z)-But-2-ene-1,2,3-tricarboxylate + H2O (R04424, EC 4.2.1.79). Catalysed by 2-methylcitrate dehydratase: PgNI_10540.
- Pyruvate => Acetyl-CoA. Pyruvate + CoA + NAD+ <=> Acetyl-CoA + CO2 + NADH + H+ (R00209, EC 1.2.1.104). Catalysed by pyruvate dehydrogenase E1 component subunit alpha: PgNI_09865; pyruvate dehydrogenase E1 component subunit beta: PgNI_11039; dihydrolipoyl dehydrogenase: PgNI_00447; pyruvate dehydrogenase E2 component (dihydrolipoyllysine-residue acetyltransferase): PgNI_12397.
- (S)-3-Hydroxybutanoyl-CoA <=> Acetoacetyl-CoA. (S)-3-Hydroxybutanoyl-CoA + NADP+ <=> Acetoacetyl-CoA + NADPH + H+ (R01976, EC 1.1.1.157). Catalysed by 3-hydroxybutyryl-CoA dehydrogenase: PgNI_02437.
- 2-Oxoglutarate => Succinyl-CoA. 2-Oxoglutarate + CoA + NAD+ <=> Succinyl-CoA + CO2 + NADH + H+ (R08549, EC 1.2.1.105). Catalysed by 2-oxoglutarate dehydrogenase E1 component: PgNI_09692; dihydrolipoyl dehydrogenase: PgNI_00447; 2-oxoglutarate dehydrogenase E2 component (dihydrolipoamide succinyltransferase): PgNI_09690.
- alpha-D-Glucose 6-phosphate <=> beta-D-Fructose 6-phosphate (R02740, EC 5.3.1.9). Catalysed by glucose-6-phosphate isomerase: PgNI_00907.
- L-Serine => Ammonia + Pyruvate. L-Serine <=> Pyruvate + Ammonia (R00220, EC 4.3.1.17, 4.3.1.19). Catalysed by threonine dehydratase: PgNI_01542, PgNI_07648; L-serine/L-threonine ammonia-lyase: PgNI_06034.
- Formate => CO2. Formate + NAD+ <=> H+ + CO2 + NADH (R00519, EC 1.17.1.9). Catalysed by formate dehydrogenase: PgNI_06881.
- D-Gluconic acid => 6-Phospho-D-gluconate. ATP + D-Gluconic acid <=> ADP + 6-Phospho-D-gluconate (R01737, EC 2.7.1.12). Catalysed by gluconokinase: PgNI_04891.
- Formaldehyde => Formate. S-Formylglutathione + H2O <=> Formate + Glutathione (R00527, EC 3.1.2.12). Catalysed by S-formylglutathione hydrolase: PgNI_09397.
- Formaldehyde => Formate. S-(Hydroxymethyl)glutathione + NAD+ <=> S-Formylglutathione + NADH + H+ (R06983, EC 1.1.1.284). Catalysed by S-(hydroxymethyl)glutathione dehydrogenase / alcohol dehydrogenase: PgNI_01873.
- Methanol => Formaldehyde. Methanol + Oxygen <=> Formaldehyde + Hydrogen peroxide (R00608, EC 1.1.3.13). Catalysed by alcohol oxidase: PgNI_02560, PgNI_05302.
- Formamide => Formate + Ammonia. Formamide + H2O <=> Formate + Ammonia (R00524, EC 3.5.1.49). Catalysed by formamidase: PgNI_00489.
- D-Glucono-1,5-lactone => D-Gluconic acid. D-Glucono-1,5-lactone + H2O <=> D-Gluconic acid (R01519, EC 3.1.1.17). Catalysed by gluconolactonase: PgNI_01901, PgNI_07291.

Modules complete in this genome
- Serine biosynthesis, glycerate-3P => serine (M00020)
- Formaldehyde assimilation, xylulose monophosphate pathway (M00344)
- Citrate cycle, first carbon oxidation, oxaloacetate => 2-oxoglutarate (M00010)
- Citrate cycle, second carbon oxidation, 2-oxoglutarate => oxaloacetate (M00011)
- Glyoxylate cycle (M00012)
- Glycolysis, core module involving three-carbon compounds (M00002)
- Pentose phosphate pathway (Pentose phosphate cycle) (M00004)
- PRPP biosynthesis, ribose-5P => PRPP (M00005)
- Pentose phosphate pathway, oxidative phase, glucose-6P => ribulose-5P (M00006)
- Glycolysis (Embden-Meyerhof pathway), glucose => pyruvate (M00001)
- Pentose phosphate pathway, non-oxidative phase, fructose-6P => ribose-5P (M00007)
- Citrate cycle (TCA cycle, Krebs cycle) (M00009)
- Glycine cleavage system (M00621)
- Pyruvate oxidation, pyruvate => acetyl-CoA (M00307)
